GCA_030284685.1 (dienerlab/2026_strain_course): S-(6-hydroxy-4-methylhexan-4-yl)-L-cysteinylglycine degradation
Organism: an organism or community that the file does not name
7 reactions and 3 genes.

reaction | equation | compartment | EC | gene rule | PMID
L-Cysteine hydrogen-sulfide-lyase (deaminating; pyruvate-forming) | H2O + L-Cysteine → H+ + Pyruvate + NH3 + H2S | cytosol | 4.4.1.1, 4.4.1.28 | JASUZV010000003_1_125 or JASUZV010000007_1_17 or JASUZV010000007_1_18 | -
L-Cystine L-Cysteine-lyase (deaminating) | H2O + L-Cystine ⇌ Pyruvate + NH3 + Thiocysteine | cytosol | 4.4.1.1, 4.4.1.28 | JASUZV010000003_1_125 or JASUZV010000007_1_17 or JASUZV010000007_1_18 | -
Cystathionine L-homocysteine-lyase (deaminating) | H2O + Cystathionine → Pyruvate + NH3 + Homocysteine | cytosol | 4.4.1.13 | JASUZV010000003_1_125 or JASUZV010000007_1_17 or JASUZV010000007_1_18 | -
Selenocystathionine L-homocysteine-lyase (deaminating) | H2O + Selenocystathionine → Pyruvate + NH3 + Selenohomocysteine | cytosol | 4.4.1.13 | JASUZV010000003_1_125 or JASUZV010000007_1_17 or JASUZV010000007_1_18 | -
S-Alkyl-L-cysteine alkylthiol-lyase (deaminating) | H2O + H+ + S-Alkyl-L-cysteine → Pyruvate + NH3 + Alkyl thiol | cytosol | 4.4.1.13 | JASUZV010000003_1_125 or JASUZV010000007_1_17 or JASUZV010000007_1_18 | -
RS-CH2-CH(NH3+)COO- thiol-lyase (deaminating) | H2O + H+ + S-Aryl-L-cysteine → Pyruvate + NH3 + RSH | cytosol | 4.4.1.13 | JASUZV010000003_1_125 or JASUZV010000007_1_17 or JASUZV010000007_1_18 | -
L-cystathionine L-homocysteine-lyase (deaminating; pyruvate-forming) | H2O + (2R)-2-azaniumyl-4-{[(2R)-2-azaniumyl-2-carboxylatoethyl]sulfanyl}butanoate → Pyruvate + NH3 + Homocysteine | cytosol | 4.4.1.13 | JASUZV010000003_1_125 or JASUZV010000007_1_17 or JASUZV010000007_1_18 | -

Genes: JASUZV010000003_1_125, JASUZV010000007_1_17, JASUZV010000007_1_18